Phenylalanine metabolism in Novosphingobium aromaticivorans (strain DSM 12444)
Subsystem of Path2Models BMID000000140503, a genome-scale metabolic model of Novosphingobium aromaticivorans (strain DSM 12444). It holds 32 reactions and 84 genes.
The model assigns no subsystems; reactions are grouped by the KEGG pathway of their KEGG reaction, so a group may be only a fragment of its pathway. Arrows are two-way because the pipeline did not curate directions.

1. L-Phenylalanine:2-oxoglutarate aminotransferase (MNXR32168_i), EC 2.6.1.1, 2.6.1.24, 2.6.1.42, 2.6.1.5, 2.6.1.57, 2.6.1.58, 2.6.1.60, 2.6.1.7, 2.6.1.9
   2-oxoglutarate + L-phenylalanine ⇌ keto-phenylpyruvate + L-glutamate  (intracellular)
   Genes: Saro_0792 or Saro_0695 or Saro_0446 or MetaCyc_GHBU_802_MONOMER

2. Phenylpyruvate:oxygen oxidoreductase (hydroxylating,decarboxylating) (MNXR4405_i), EC 1.13.11.27
   CO(2) + (2-hydroxyphenyl)acetate ⇌ keto-phenylpyruvate + dioxygen  (intracellular)
   Genes: Saro_0597 or Saro_1586 or MetaCyc_GHBU_604_MONOMER or MetaCyc_GHBU_1610_MONOMER

3. (2E)-3-(3-hydroxyphenyl)prop-2-enoate,NADH:oxygen oxidoreductase (2-hydroxylating) (MNXR156_i), EC 1.14.13.127
   H(+) + NADH(2-) + 3-coumarate + dioxygen ⇌ 2,3-dihydroxy-trans-cinnamate + H2O + NAD(+)  (intracellular)
   Genes: Saro_3413 or MetaCyc_GHBU_3424_MONOMER

4. (2E)-3-(cis-5,6-dihydroxycyclohexa-1,3-dien-1-yl)prop-2-enoate:NAD+ oxidoreductase (MNXR1546_i), EC 1.3.1.87
   H(+) + NADH(2-) + 2,3-dihydroxy-trans-cinnamate ⇌ (2E)-3-(cis-5,6-dihydroxycyclohexa-1,3-dien-1-yl)prop-2-enoate + NAD(+)  (intracellular)
   Genes: Saro_3847 or MetaCyc_GHBU_3858_MONOMER

5. trans-cinnamate,NADH:oxygen oxidoreductase (2,3-hydroxylating) (MNXR1169_i), EC 1.14.12.19
   H(+) + NADH(2-) + dioxygen + (2E)-3-phenylprop-2-enoate ⇌ (2E)-3-(cis-5,6-dihydroxycyclohexa-1,3-dien-1-yl)prop-2-enoate + NAD(+)  (intracellular)
   Genes: Saro_0216 or Saro_3838 or Saro_3840 or Saro_3866 or MetaCyc_GHBU_3854_MONOMER

6. Phenylethylalcohol:NAD+ oxidoreductase (MNXR15084_i), EC 1.1.1.1, 1.1.1.90
   H(+) + NADH(2-) + phenylacetaldehyde ⇌ 2-phenylethanol + NAD(+)  (intracellular)
   Genes: Saro_2504 or Saro_3899 or MetaCyc_GHBU_3910_MONOMER or MetaCyc_GHBU_3466_MONOMER or MetaCyc_GHBU_3470_MONOMER or MetaCyc_GHBU_3474_MONOMER or MetaCyc_GHBU_3481_MONOMER or MetaCyc_GHBU_3485_MONOMER or MetaCyc_GHBU_3654_MONOMER or MetaCyc_GHBU_3690_MONOMER or MetaCyc_GHBU_3734_MONOMER or MetaCyc_GHBU_64_MONOMER or MetaCyc_GHBU_520_MONOMER or MetaCyc_GHBU_886_MONOMER or MetaCyc_GHBU_1008_MONOMER or MetaCyc_GHBU_1189_MONOMER or MetaCyc_GHBU_1454_MONOMER or MetaCyc_GHBU_1500_MONOMER or MetaCyc_GHBU_1692_MONOMER or MetaCyc_GHBU_1892_MONOMER or MetaCyc_GHBU_2492_MONOMER or MetaCyc_GHBU_2548_MONOMER or MetaCyc_GHBU_2556_MONOMER or MetaCyc_GHBU_2834_MONOMER

7. Phenylacetaldehyde:NAD+ oxidoreductase (MNXR652_i), EC 1.2.1.39, 1.2.1.5
   H2O + phenylacetaldehyde + NAD(+) ⇌ 2 H(+) + NADH(2-) + phenylacetate  (intracellular)
   Genes: Saro_3811

8. 3-(3-hydroxyphenyl)propanoate,NADH:oxygen oxidoreductase (2-hydroxylating) (MNXR162_i), EC 1.14.13.127
   H2O + NAD(+) + 3-(2,3-dihydroxyphenyl)propanoate ⇌ H(+) + NADH(2-) + 3-(3-hydroxyphenyl)propanoate + dioxygen  (intracellular)
   Genes: Saro_3413

9. 3-(cis-5,6-dihydroxycyclohexa-1,3-dien-1-yl)propanoate:NAD+ oxidoreductase (MNXR1582_i), EC 1.3.1.87
   H(+) + NADH(2-) + 3-(2,3-dihydroxyphenyl)propanoate ⇌ 3-(cis-5,6-dihydroxycyclohexa-1,3-dienyl)propanoate + NAD(+)  (intracellular)
   Genes: Saro_3847 or MetaCyc_GHBU_3858_MONOMER

10. 3-phenylpropanoate,NADH:oxygen oxidoreductase (2,3-hydroxylating) (MNXR4410_i), EC 1.14.12.19
   H(+) + NADH(2-) + 3-phenylpropionate + dioxygen ⇌ 3-(cis-5,6-dihydroxycyclohexa-1,3-dienyl)propanoate + NAD(+)  (intracellular)
   Genes: Saro_0216 or Saro_3838 or Saro_3840 or Saro_3866 or MetaCyc_GHBU_3854_MONOMER

11. (S)-3-hydroxyacyl-CoA:NAD+ oxidoreductase (MNXR60328_i), EC 1.1.1.157, 1.1.1.35
   H(+) + NADH(2-) + 3-oxoadipyl-CoA(5-) ⇌ 3-hydroxyadipyl-CoA + NAD(+)  (intracellular)
   Genes: Saro_0554 or MetaCyc_GHBU_561_MONOMER or MetaCyc_GHBU_881_MONOMER

12. (3S)-3-hydroxyacyl-CoA hydro-lyase (MNXR60329_i), EC 4.2.1.17
   H2O + 2,3-didehydroadipoyl-CoA ⇌ 3-hydroxyadipyl-CoA  (intracellular)
   Genes: Saro_0859 or Saro_1283 or Saro_1417 or Saro_3753 or Saro_3755

13. acetaldehyde:NAD+ oxidoreductase (CoA-acetylating) (MNXR353_i), EC 1.2.1.10
   H(+) + NADH(2-) + acetyl-CoA(4-) ⇌ CoA + acetaldehyde + NAD(+)  (intracellular)
   Genes: Saro_3688 or MetaCyc_GHBU_3866_MONOMER or MetaCyc_GHBU_3887_MONOMER or MetaCyc_GHBU_3492_MONOMER or MetaCyc_GHBU_3711_MONOMER or MetaCyc_GHBU_1118_MONOMER or MetaCyc_GHBU_1212_MONOMER or MetaCyc_GHBU_1693_MONOMER or MetaCyc_GHBU_1717_MONOMER or MetaCyc_GHBU_2346_MONOMER or MetaCyc_GHBU_2420_MONOMER or MetaCyc_GHBU_2645_MONOMER or MetaCyc_GHBU_2867_MONOMER or MetaCyc_GHBU_3004_MONOMER or MetaCyc_GHBU_3699_MONOMER or MetaCyc_GHBU_3864_MONOMER

14. 4-hydroxy-2-oxopentanoate pyruvate-lyase (acetaldehyde-forming) (MNXR2997_i), EC 4.1.3.39
   pyruvate + acetaldehyde ⇌ 4-hydroxy-2-oxopentanoate  (intracellular)
   Genes: Saro_3687 or Saro_3852 or MetaCyc_GHBU_3863_MONOMER or MetaCyc_GHBU_3698_MONOMER

15. R02601 (MNXR3976_i), EC 4.2.1.-, 4.2.1.80
   H2O + 2-Hydroxy-2,4-pentadienoate ⇌ 4-hydroxy-2-oxopentanoate  (intracellular)
   Genes: Saro_3511 or MetaCyc_GHBU_3865_MONOMER

16. L-phenylalanine:NAD+ oxidoreductase (deaminating) (MNXR7121_i), EC 1.4.1.20, 1.4.1.9
   H2O + NAD(+) + L-phenylalanine ⇌ H(+) + NADH(2-) + NH4(+) + keto-phenylpyruvate  (intracellular)
   Genes: Saro_0446 or Saro_0695 or Saro_0792

17. 2-phenylacetamide amidohydrolase (MNXR706_i), EC 3.5.1.4
   H(+) + H2O + 2-phenylacetamide ⇌ H(+) + NH4(+) + phenylacetate  (intracellular)
   Genes: Saro_3057

18. L-Phenylalanine:oxygen oxidoreductase (deaminating) (MNXR10200_i), EC 1.4.3.2
   H2O + dioxygen + L-phenylalanine ⇌ NH4(+) + keto-phenylpyruvate + hydrogen peroxide  (intracellular)
   Genes: Saro_0446 or Saro_0695 or Saro_0792

19. L-phenylalanine:pyruvate aminotransferase (MNXR8072_i), EC 2.6.1.58
   pyruvate + L-phenylalanine ⇌ keto-phenylpyruvate + L-alanine zwitterion  (intracellular)
   Genes: Saro_0446 or Saro_0695 or Saro_0792

20. Aldehyde:NADP+ oxidoreductase (MNXR653_i), EC 1.2.1.39, 1.2.1.5
   H2O + phenylacetaldehyde + NADP(+) ⇌ H(+) + H(+) + phenylacetate + NADPH  (intracellular)
   Genes: Saro_3811

21. Phenylacetate:CoA ligase (MNXR4073_i), EC 6.2.1.-, 6.2.1.30
   diphosphate(3-) + AMP + phenylacetyl-CoA(4-) ⇌ CoA + ATP + phenylacetate  (intracellular)

22. L-Phenylalanine,tetrahydrobiopterin:oxygen oxidoreductase (4-hydroxylating) (MNXR4243_i), EC 1.14.16.1
   5,6,7,8-tetrahydrobiopterin + dioxygen + L-phenylalanine ⇌ H2O + D-erythro-7,8-dihydrobiopterin + L-tyrosine zwitterion  (intracellular)
   Genes: Saro_3187

23. L-Phenylalanine:oxygen 2-oxidoreductase (decarboxylating) (MNXR59176_i), EC 1.11.1.21, 1.11.1.7
   dioxygen + L-phenylalanine ⇌ CO(2) + 2-phenylacetamide  (intracellular)
   Genes: Saro_2909

24. phenylacetyl-CoA:oxygen oxidoreductase (1,2-epoxidizing) (MNXR19040_i), EC 1.14.13.149
   H2O + 2-(1,2-epoxy-1,2-dihydrophenyl)acetyl-CoA + NADP(+) ⇌ H(+) + dioxygen + phenylacetyl-CoA(4-) + NADPH  (intracellular)

25. R06788 (MNXR55219_i), EC 1.13.11.16
   H(+) + 2-hydroxy-6-ketononatrienedioate ⇌ 2,3-dihydroxy-trans-cinnamate + dioxygen  (intracellular)

26. N-Benzoylglycine amidohydrolase (MNXR3787_i), EC 3.5.1.32
   benzoate + glycine ⇌ N-benzoylglycine + H2O  (intracellular)
   Genes: Saro_2348 or Saro_2932 or MetaCyc_GHBU_2390_MONOMER or MetaCyc_GHBU_2998_MONOMER

27. 2-(1,2-epoxy-1,2-dihydrophenyl)acetyl-CoA isomerase (MNXR19039_i), EC 5.3.3.18
   oxepin-CoA ⇌ 2-(1,2-epoxy-1,2-dihydrophenyl)acetyl-CoA  (intracellular)
   Genes: Saro_1897 or Saro_3447 or MetaCyc_GHBU_1925_MONOMER

28. Succinyl-CoA:acetyl-CoA C-acyltransferase (MNXR209_i), EC 2.3.1.-, 2.3.1.16, 2.3.1.174
   CoA + 3-oxoadipyl-CoA(5-) ⇌ acetyl-CoA(4-) + succinyl-CoA(5-)  (intracellular)
   Genes: Saro_0867

29. R09839 (MNXR61240_i)
   CoA + 3-oxo-5,6-dehydrosuberyl-CoA ⇌ acetyl-CoA(4-) + 2,3-didehydroadipoyl-CoA  (intracellular)
   Genes: Saro_1897 or Saro_3447

30. 2-oxepin-2(3H)-ylideneacetyl-CoA hydrolyase (MNXR61239_i), EC 3.7.1.16
   H2O + oxepin-CoA ⇌ 3-oxo-5,6-dehydrosuberyl-CoA semialdehyde  (intracellular)

31. 3-oxo-5,6-dehydrosuberyl-CoA semialdehyde:NADP+ oxidoreductase (MNXR61234_i), EC 1.17.1.7
   H2O + 3-oxo-5,6-dehydrosuberyl-CoA semialdehyde + NADP(+) ⇌ 2 H(+) + 3-oxo-5,6-dehydrosuberyl-CoA + NADPH  (intracellular)

32. R06789 (MNXR55628_i), EC 3.7.1.-, 3.7.1.14
   H2O + 2-hydroxy-6-ketononatrienedioate ⇌ H(+) + fumarate(2-) + 2-Hydroxy-2,4-pentadienoate  (intracellular)
   Genes: MetaCyc_GHBU_3869_MONOMER

Genes: Saro_3687, Saro_3852, MetaCyc_GHBU_3863_MONOMER, MetaCyc_GHBU_3698_MONOMER, Saro_3511, MetaCyc_GHBU_3865_MONOMER, Saro_3413, MetaCyc_GHBU_3424_MONOMER, Saro_0597, Saro_1586, MetaCyc_GHBU_604_MONOMER, MetaCyc_GHBU_1610_MONOMER, Saro_0792, Saro_0695, Saro_0446, MetaCyc_GHBU_802_MONOMER, Saro_2504, Saro_3899, MetaCyc_GHBU_3910_MONOMER, MetaCyc_GHBU_3466_MONOMER, MetaCyc_GHBU_3470_MONOMER, MetaCyc_GHBU_3474_MONOMER, MetaCyc_GHBU_3481_MONOMER, MetaCyc_GHBU_3485_MONOMER, MetaCyc_GHBU_3654_MONOMER, MetaCyc_GHBU_3690_MONOMER, MetaCyc_GHBU_3734_MONOMER, MetaCyc_GHBU_64_MONOMER, MetaCyc_GHBU_520_MONOMER, MetaCyc_GHBU_886_MONOMER, MetaCyc_GHBU_1008_MONOMER, MetaCyc_GHBU_1189_MONOMER, MetaCyc_GHBU_1454_MONOMER, MetaCyc_GHBU_1500_MONOMER, MetaCyc_GHBU_1692_MONOMER, MetaCyc_GHBU_1892_MONOMER, MetaCyc_GHBU_2492_MONOMER, MetaCyc_GHBU_2548_MONOMER, MetaCyc_GHBU_2556_MONOMER, MetaCyc_GHBU_2834_MONOMER, Saro_3811, Saro_3057, Saro_0216, Saro_3838, Saro_3840, Saro_3866, MetaCyc_GHBU_3854_MONOMER, Saro_3847, MetaCyc_GHBU_3858_MONOMER, Saro_2348, Saro_2932, MetaCyc_GHBU_2390_MONOMER, MetaCyc_GHBU_2998_MONOMER, Saro_3187, Saro_2909, Saro_1897, Saro_3447, MetaCyc_GHBU_1925_MONOMER, Saro_0859, Saro_1283, Saro_1417, Saro_3753, Saro_3755, Saro_0554, MetaCyc_GHBU_561_MONOMER, MetaCyc_GHBU_881_MONOMER, Saro_0867, Saro_3688, MetaCyc_GHBU_3866_MONOMER, MetaCyc_GHBU_3887_MONOMER, MetaCyc_GHBU_3492_MONOMER, MetaCyc_GHBU_3711_MONOMER, MetaCyc_GHBU_1118_MONOMER, MetaCyc_GHBU_1212_MONOMER, MetaCyc_GHBU_1693_MONOMER, MetaCyc_GHBU_1717_MONOMER, MetaCyc_GHBU_2346_MONOMER, MetaCyc_GHBU_2420_MONOMER, MetaCyc_GHBU_2645_MONOMER, MetaCyc_GHBU_2867_MONOMER, MetaCyc_GHBU_3004_MONOMER, MetaCyc_GHBU_3699_MONOMER, MetaCyc_GHBU_3864_MONOMER, MetaCyc_GHBU_3869_MONOMER